Cardiolipin Biosynthesis CL(15:1(9Z)/15:1(11Z)/20:1(11Z)/22:0) (SMP0011345, PW012203)

Organism: Saccharomyces cerevisiae
Category: Metabolic

Description:
The biosynthesis of cardiolipin (CL) begins in the endoplasmic reticulum. Glycerone phosphate interacts with an NADPH resulting in the release of NADP and glycerol 3-phosphate. Glycerol 3-phosphate reacts with glycerol-3-phosphate O-acyltransferase resulting in the release of 1-acyl-sn-glycerol 3-phosphate (lysophosphatidic acid or LysoPA). The resulting compound reacts with an acyl-CoA via lysophosphatidate acyltransferase, resulting in the release of a phosphatidic acid (PA or 1,2-diacyl-sn-glycerol 3-phosphate). Phosphatidic acid is transported to the mitochondrial outer membrane. Once in, it gets transported into the mitochondrial inner membrane. The phosphatidic acid reacts with cytidine triphosphate through a phosphatidate cytidyltransferase resulting in the release of a CDP-diacylglycerol (CDP-DG). The resulting compound reacts with a glycerol 3-phosphate through a CDP-diacylglycerol-glycerol-3-phosphate 3-phosphatidyltransferase resulting in the release of cytidine monophosphate and phosphatidylglycerophosphate (PGP). PGP reacts with phosphatidylglycerophosphatase GEP4 resulting in the release of phosphatidylglycerol (PG). PG reacts with a CDP-DG through a cardiolipin synthase resulting in the release of CL and cytidine monophosphate. Cardiolipin remodelling begins with the removal of an acyl chain to form 1-monolysocardiolipin (1-MLCL) via the lipase Cld1p. This is followed by the enzyme Taz1p transferring an acyl chain from a phospholipid (e.g. phosphatidylcholine) to reform cardiolipin.

Reactions and transport:
1. Hydrogen Ion + Glycerone phosphate + NADPH => NADP + Glycerol 3-phosphate
2. (2E)-Hexadecenoyl-CoA + Glycerol 3-phosphate => Coenzyme A + 1-palmitoylglycerol 3-phosphate; catalysed by Glycerol-3-phosphate O-acyltransferase (GPT2, SCT1)
3. Palmityl-CoA + 1-palmitoylglycerol 3-phosphate => Coenzyme A + PA(15:1(9Z)/15:1(11Z)); catalysed by oleoyl-CoA: lysophosphatidate acyltransferase (LOA1, ALE1, TGL4, SLC1, TGL5)
4. Transport: PA(15:1(9Z)/15:1(11Z)) [Mitochondrial Outer Membrane] => PA(15:1(9Z)/15:1(11Z)) [Inner Membrane]; transporter: Ups1/Mdm35p heterodimer (UPS1, MDM35)
5. Transport: PA(15:1(9Z)/15:1(11Z)) [Endoplasmic Reticulum] => PA(15:1(9Z)/15:1(11Z)) [Mitochondrial Outer Membrane]; transporter: ERMES COMPLEX (MMM1, MDM12, MDM10, MDM34)
6. PA(15:1(9Z)/15:1(11Z)) + Cytidine triphosphate + Hydrogen Ion => CDP-DG(15:1(9Z)/15:1(11Z)) + Pyrophosphate; catalysed by Phosphatidate cytidylyltransferase (CDS1, TAM41); EC 2.7.7.41
7. CDP-DG(15:1(9Z)/15:1(11Z)) + Glycerol 3-phosphate => Cytidine monophosphate + Hydrogen Ion + PGP(15:1(9Z)/15:1(11Z)); catalysed by CDP-diacylglycerol--glycerol-3-phosphate 3-phosphatidyltransferase (PGS1); EC 2.7.8.5
8. Water + PGP(15:1(9Z)/15:1(11Z)) => PG(15:1(9Z)/15:1(11Z)) + Phosphate; catalysed by Phosphatidylglycerophosphatase GEP4, mitochondrial (GEP4); EC 3.1.3.27
9. PG(15:1(9Z)/15:1(11Z)) + CDP-DG(20:1(11Z)/22:0) => Cytidine monophosphate + Hydrogen Ion + CL(15:1(9Z)/15:1(11Z)/20:1(11Z)/22:0); catalysed by Cardiolipin synthase (CMP-forming) (CRD1); EC 2.7.8.41
10. CL(15:1(9Z)/15:1(11Z)/20:1(11Z)/22:0) => CL(15:1(9Z)/15:1(11Z)/20:1(11Z)/22:0) (the change is not specified)
11. CL(15:1(9Z)/15:1(11Z)/20:1(11Z)/22:0) => 1-MLCL(0:0/16:0/16:0/16:0); catalysed by lipase Cldp1 (CENPK1137D_3078)
12. 1-MLCL(0:0/16:0/16:0/16:0) => 2-MLCL(16:0/16:0/16:0/0:0)
13. 2-MLCL(16:0/16:0/16:0/0:0) => 2-MLCL(16:0/16:0/16:0/0:0) (the change is not specified)
14. 2-MLCL(16:0/16:0/16:0/0:0) => CL(15:1(9Z)/15:1(11Z)/20:1(11Z)/22:0); catalysed by transacylase Taz1p (CENPK1137D_1833)

Proteins:
Glycerol-3-phosphate O-acyltransferase 2 (GPT2, P36148); Glycerol-3-phosphate O-acyltransferase 1 (SCT1, P32784); acyl-CoA:lyso-phospholipid acyltransferase (ALE1, Q08548); Probable 1-acyl-sn-glycerol-3-phosphate acyltransferase (SLC1, P33333); Lipase 4 (TGL4, P36165); Lysophosphatidic acid:oleoyl-CoA acyltransferase 1 (LOA1, Q06508); Lipase 5 (TGL5, Q12043); CDP-diacylglycerol--glycerol-3-phosphate 3-phosphatidyltransferase (PGS1, P25578); Phosphatidate cytidylyltransferase, mitochondrial (TAM41, P53230); Phosphatidylglycerophosphatase GEP4, mitochondrial (GEP4, P38812); Protein UPS1, mitochondrial (UPS1, Q05776); Mitochondrial distribution and morphology protein 34 (MDM34, P53083); Phosphatidate cytidylyltransferase (CDS1, P38221); Mitochondrial distribution and morphology protein 35 (MDM35, O60200); Maintenance of mitochondrial morphology protein 1 (MMM1, P41800); Mitochondrial distribution and morphology protein 10 (MDM10, P18409); Mitochondrial distribution and morphology protein 12 (MDM12, Q92328); Cardiolipin synthase (CMP-forming) (CRD1, Q07560); lipase Cldp1 (CENPK1137D_3078, N1P9W4); transacylase Taz1p (CENPK1137D_1833, N1NWI7)

Metabolites:
(2E)-Hexadecenoyl-CoA; 1-MLCL(0:0/16:0/16:0/16:0); 1-palmitoylglycerol 3-phosphate; 2-MLCL(16:0/16:0/16:0/0:0); CDP-DG(15:1(9Z)/15:1(11Z)); CDP-DG(20:1(11Z)/22:0); CL(15:1(9Z)/15:1(11Z)/20:1(11Z)/22:0); Coenzyme A; Cytidine monophosphate; Cytidine triphosphate; Glycerol 3-phosphate; Glycerone phosphate; Hydrogen Ion; NADP; NADPH; PA(15:1(9Z)/15:1(11Z)); PG(15:1(9Z)/15:1(11Z)); PGP(15:1(9Z)/15:1(11Z)); Palmityl-CoA; Phosphate; Pyrophosphate; Water